One subsystem of NT5042 (franciscozorrilla/melanie_screen_GEMs), a genome-scale metabolic model of an organism or community that the file does not name: 3 reactions.
The model file names no subsystems; reactions are grouped by the subsystem or pathway that their identifiers have in BiGG, VMH, KEGG or MetaCyc, so a group may be only a fragment of its pathway.

- Dihydroneopterin -> Glycolaldehyde + 2 Amino 4 hydroxy 6 hydroxymethyl 7 8 dihydropteridine in the cytosol. Dihydroneopterin aldolase, no gene assigned.
- 4-Aminobenzoate + 2 Amino 4 hydroxy 6 hydroxymethyl 7 8 dihydropteridine -> Dihydropteroate + H2O in the cytosol. Dihydropteroate synthase, no gene assigned.
- Chorismate + Ammonium -> 4-amino-4-deoxychorismate + H2O in the cytosol. PABB (EC 2.6.1.85), no gene assigned.

Subsystem: Folate biosynthesis